C_difficile_630 (cumbof/muODE): pyruvate fermentation to propanoate II (acrylate pathway)
Organism: an organism or community that the file does not name
5 reactions and 11 genes.

1. lactoyl-CoA:propanoate CoA-transferase (rxn01056_c0), EC 2.8.3.1, 2.8.3.8
   Propionate + Lactoyl-CoA <=> H+ + L-Lactate + Propionyl-CoA  (cytosol)
   Genes: NC_009089_1_2770 and NC_009089_1_2771
   KEGG R01449; MetaNetX MNXR106999

2. Acetyl-CoA:propanoate CoA-transferase (rxn00677_c0), EC 2.8.3.1, 2.8.3.8
   Acetyl-CoA + Propionate <=> Acetate + Propionyl-CoA  (cytosol)
   Genes: NC_009089_1_2770 and NC_009089_1_2771
   KEGG R00928; MetaNetX MNXR106755

3. rxn03798 (rxn03798_c0), EC 2.8.3.1, 2.8.3.8
   Acetate + Lactoyl-CoA <=> H+ + L-Lactate + Acetyl-CoA  (cytosol)
   Genes: NC_009089_1_2770 and NC_009089_1_2771
   KEGG R05508; MetaNetX MNXR109644

4. Lactoyl-CoA hydro-lyase (rxn02123_c0), EC 4.2.1.54
   Lactoyl-CoA => H2O + Acrylyl-CoA  (cytosol)
   Genes: NC_009089_1_410 and NC_009089_1_411
   KEGG R02963; MetaNetX MNXR101022

5. acryloyl-CoA reductase (rxn90029_c0), EC 1.3.1.95
   NADH + Acrylyl-CoA => NAD + Propionyl-CoA  (cytosol)
   Genes: (NC_009089_1_1081 or NC_009089_1_413 or NC_009089_1_820) and (NC_009089_1_1082 or NC_009089_1_1203 or NC_009089_1_414 or NC_009089_1_821)

Genes: NC_009089_1_2770, NC_009089_1_2771, NC_009089_1_410, NC_009089_1_411, NC_009089_1_1081, NC_009089_1_413, NC_009089_1_820, NC_009089_1_1082, NC_009089_1_1203, NC_009089_1_414, NC_009089_1_821